# Vitamin B6 metabolism - Brevibacillus sp. NSP2.1
KEGG pathway brep00750
Organism: Brevibacillus sp. NSP2.1 (Prokaryotes > Bacteria > Bacilli > Brevibacillus)
Derived from the reference map by orthology, which does not show that the pathway is active here.
Only part of this genome's gene assignments is listed here.
Class: Metabolism > Metabolism of cofactors and vitamins

Reactions:
  D-Ribose 5-phosphate + D-Glyceraldehyde 3-phosphate + L-Glutamine => Pyridoxal phosphate. D-Ribose 5-phosphate + D-Glyceraldehyde 3-phosphate + L-Glutamine <=> Pyridoxal phosphate + L-Glutamate + 3 H2O + Orthophosphate (R10089, EC 4.3.3.6). Catalysed by pyridoxal 5'-phosphate synthase pdxS subunit: pdxS (M655_000535); pyridoxal 5'-phosphate synthase pdxT subunit: pdxT (M655_000530).
  Pyridoxal => Pyridoxal phosphate. ATP + Pyridoxal <=> ADP + Pyridoxal phosphate (R00174, EC 2.7.1.35). Catalysed by pyridoxine kinase: pdxK (M655_009920).
  Pyridoxine => Pyridoxine phosphate. ATP + Pyridoxine <=> ADP + Pyridoxine phosphate (R01909, EC 2.7.1.35). Catalysed by pyridoxine kinase: pdxK.
  Pyridoxamine => Pyridoxamine phosphate. ATP + Pyridoxamine <=> ADP + Pyridoxamine phosphate (R02493, EC 2.7.1.35). Catalysed by pyridoxine kinase: pdxK.

Modules complete in this genome:
  Pyridoxal phosphate biosynthesis, R5P + glyceraldehyde-3P + glutamine => pyridoxal-P (M00916)
